One subsystem of EMBL GEMs Clostridium polynesiense MS1, a genome-scale metabolic model of Clostridium polynesiense MS1: 4 reactions and 3 genes.
The model file names no subsystems; reactions are grouped by the subsystem or pathway that their identifiers have in BiGG, VMH, KEGG or MetaCyc, so a group may be only a fragment of its pathway.

1. Glutamine synthetase, EC 6.3.1.2
   ATP + L-Glutamate + Ammonium -> ADP + L-Glutamine + H+ + Phosphate  (cytosol)
   Genes: WP_040214271.1

2. Glutaminase, EC 6.3.5.5
   L-Glutamine + H2O -> L-Glutamate + Ammonium  (cytosol)
   Genes: WP_040212180.1

3. Glutamate dehydrogenase  NAD, EC 1.4.1.4
   L-Glutamate + H2O + NAD+ -> 2-Oxoglutarate + H+ + NADH + Ammonium  (cytosol)
   Genes: WP_040211805.1

4. Glutamate dehydrogenase (NADP), EC 1.4.1.4
   L-Glutamate + H2O + NADP+ <-> 2-Oxoglutarate + H+ + NADPH + Ammonium  (cytosol)
   Genes: WP_040211805.1

Subsystem: Glutamate metabolism